One subsystem of PlantCoreMetabolism v1.3.0 (NAMlab/PlantEd), a genome-scale metabolic model of an organism or community that the file does not name: 3 reactions.

- 2-KETOGLUTARATE + L-ALPHA-ALANINE <=> GLT + PYRUVATE in the cytoplasm. ALANINE-AMINOTRANSFERASE-RXN:Alanine aminotransferase (EC 2.6.1.2), no gene assigned.
- L-ALPHA-ALANINE + 2-KETOGLUTARATE <=> GLT + PYRUVATE in the cytoplasm. ALANINE-AMINOTRANSFERASE-RXN:Alanine aminotransferase (EC 2.6.1.2), no gene assigned.
- L-ALPHA-ALANINE + 2-KETOGLUTARATE <=> GLT + PYRUVATE in the cytoplasm. ALANINE-AMINOTRANSFERASE-RXN:Alanine aminotransferase (EC 2.6.1.2), no gene assigned.

Subsystem: alaninebiosynthesisII